One subsystem of Lactobacillus fermentum L930BB (Tjmoutinho/Lactobacillus), a genome-scale metabolic model of Limosilactobacillus fermentum L930BB: 42 reactions and 46 genes.
The model file names no subsystems; reactions are grouped by the subsystem or pathway that their identifiers have in BiGG, VMH, KEGG or MetaCyc, so a group may be only a fragment of its pathway.

1. ATP:CMP phosphotransferase, EC 2.7.4.14, 2.7.4.25
   ATP + CMP + H+ <=> ADP + CDP  (cytosol)
   Genes: 1407052_._3_._peg_._1055

2. 2'-Deoxycytidine diphosphate:oxidized-thioredoxin 2'-oxidoreductase, EC 1.17.4.1
   CDP + trdrd => H2O + dCDP + trdox  (cytosol)
   Genes: (1407052_._3_._peg_._1188 or 1407052_._3_._peg_._1189 or 1407052_._3_._peg_._982) and (1407052_._3_._peg_._1190 or 1407052_._3_._peg_._981) and (1407052_._3_._peg_._1191 or 1407052_._3_._peg_._1223)

3. ATP:dCDP phosphotransferase, EC 2.7.4.6
   ATP + dCDP <=> ADP + dCTP  (cytosol)
   Genes: 1407052_._3_._peg_._847

4. ATP:dCMP phosphotransferase, EC 2.7.4.14, 2.7.4.25
   ATP + H+ + dCMP <=> ADP + dCDP  (cytosol)
   Genes: 1407052_._3_._peg_._1055

5. NADPH:oxidized-thioredoxin oxidoreductase, EC 1.6.4.5, 1.8.1.9
   NADPH + H+ + trdox <=> NADP + trdrd  (cytosol)
   Genes: 1407052_._3_._peg_._463 or 1407052_._3_._peg_._914

6. 2'-Deoxyuridine 5'-triphosphate:oxydized-thioredoxin 2'-oxidoreductase, EC 1.17.4.2
   CTP + trdrd => H2O + dCTP + trdox  (cytosol)
   Genes: 1407052_._3_._peg_._727

7. 2'-Deoxyuridine 5'-triphosphate:oxydized-thioredoxin 2'-oxidoreductase, EC 1.17.4.2
   UTP + trdrd => H2O + dUTP + trdox  (cytosol)
   Genes: 1407052_._3_._peg_._727

8. ATP:dUDP phosphotransferase, EC 2.7.4.6
   ATP + dUDP <=> ADP + dUTP  (cytosol)
   Genes: 1407052_._3_._peg_._847

9. dUTP nucleotidohydrolase, EC 3.6.1.19, 3.6.1.23
   H2O + dUTP => PPi + 2 H+ + dUMP  (cytosol)
   Genes: 1407052_._3_._peg_._1382 or 1407052_._3_._peg_._279

10. ATP:deoxyuridine 5'-phosphotransferase, EC 2.7.1.21
   ATP + Deoxyuridine <=> ADP + H+ + dUMP  (cytosol)
   Genes: 1407052_._3_._peg_._1822

11. ATP:dUMP phosphotransferase, EC 2.7.4.4, 2.7.4.9
   ATP + H+ + dUMP <=> ADP + dUDP  (cytosol)
   Genes: 1407052_._3_._peg_._1704

12. 5,10-Methylenetetrahydrofolate:dUMP C-methyltransferase, EC 2.1.1.45
   5-10-Methylenetetrahydrofolate + dUMP => dTMP + Dihydrofolate  (cytosol)
   Genes: 1407052_._3_._peg_._1047

13. ATP:thymidine 5'-phosphotransferase, EC 2.7.1.21
   ATP + Thymidine <=> ADP + H+ + dTMP  (cytosol)
   Genes: 1407052_._3_._peg_._1822

14. ATP:dTMP phosphotransferase, EC 2.7.4.12, 2.7.4.13, 2.7.4.9
   ATP + H+ + dTMP <=> ADP + dTDP  (cytosol)
   Genes: 1407052_._3_._peg_._973

15. ATP:dTDP phosphotransferase, EC 2.7.4.6
   ATP + dTDP <=> ADP + TTP  (cytosol)
   Genes: 1407052_._3_._peg_._847

16. 2'-Deoxyuridine 5'-diphosphate:oxidized-thioredoxin 2'-oxidoreductase, EC 1.17.4.1
   UDP + trdrd => H2O + dUDP + trdox  (cytosol)
   Genes: (1407052_._3_._peg_._1188 or 1407052_._3_._peg_._1189 or 1407052_._3_._peg_._982) and (1407052_._3_._peg_._1190 or 1407052_._3_._peg_._981) and (1407052_._3_._peg_._1191 or 1407052_._3_._peg_._1223)

17. ATP:CDP phosphotransferase, EC 2.7.4.6
   ATP + CDP <=> ADP + CTP  (cytosol)
   Genes: 1407052_._3_._peg_._847

18. UTP:ammonia ligase(ADP-forming), EC 6.3.4.2
   ATP + NH3 + UTP <=> ADP + Phosphate + CTP + 2 H+  (cytosol)
   Genes: 1407052_._3_._peg_._882 or 1407052_._3_._peg_._1670

19. Cytosine aminohydrolase, EC 3.5.4.1
   H2O + H+ + Cytosine => NH3 + Uracil  (cytosol)
   Genes: 1407052_._3_._peg_._602

20. 5,6-Dihydrouracil:NAD+ oxidoreductase, EC 1.3.1.1
   NAD + Hydrouracil <=> NADH + H+ + Uracil  (cytosol)
   Genes: 1407052_._3_._peg_._1992

21. uracil hydro-lyase (adding D-ribose 5-phosphate;pseudouridine-5'-phosphate-forming), EC 3.2.-.-, 4.2.1.70
   Uracil + ribose-5-phosphate => H2O + Pseudouridine 5'-phosphate  (cytosol)
   Genes: 1407052_._3_._peg_._1060 and 1407052_._3_._peg_._768

22. UMP:diphosphate phospho-alpha-D-ribosyltransferase, EC 2.4.2.9
   Uracil + PRPP => PPi + H+ + UMP  (cytosol)
   Genes: 1407052_._3_._peg_._132 and 1407052_._3_._peg_._1827

23. GTP:uridine 5'-phosphotransferase, EC 2.7.1.48
   GTP + Uridine <=> GDP + H+ + UMP  (cytosol)
   Genes: 1407052_._3_._peg_._1427

24. ATP:UMP phosphotransferase, EC 2.7.4.14, 2.7.4.22, 2.7.4.4
   ATP + H+ + UMP <=> ADP + UDP  (cytosol)
   Genes: 1407052_._3_._peg_._1275 or 1407052_._3_._peg_._1704

25. ATP:uridine 5'-phosphotransferase, EC 2.7.1.48
   ATP + Uridine <=> ADP + H+ + UMP  (cytosol)
   Genes: 1407052_._3_._peg_._1427

26. ITP:uridine 5'-phosphotransferase, EC 2.7.1.48
   ITP + Uridine <=> H+ + IDP + UMP  (cytosol)
   Genes: 1407052_._3_._peg_._1427

27. ITP:cytidine 5'-phosphotransferase, EC 2.7.1.48
   ITP + Cytidine <=> CMP + H+ + IDP  (cytosol)
   Genes: 1407052_._3_._peg_._1055

28. dCMP aminohydrolase, EC 3.5.4.12
   H2O + H+ + dCMP => NH3 + dUMP  (cytosol)
   Genes: 1407052_._3_._peg_._1700

29. Orotidine-5'-phosphate:diphosphate phospho-alpha-D-ribosyl-transferase, EC 2.4.2.10
   PRPP + Orotate => PPi + H+ + Orotidylic acid  (cytosol)
   Genes: 1407052_._3_._peg_._134 or (1407052_._3_._peg_._1097 or 1407052_._3_._peg_._1098 or 1407052_._3_._peg_._1099 or 1407052_._3_._peg_._1100 or 1407052_._3_._peg_._1365)

30. orotidine-5'-phosphate carboxy-lyase (UMP-forming), EC 4.1.1.23
   H+ + Orotidylic acid => CO2 + UMP  (cytosol)
   Genes: 1407052_._3_._peg_._133

31. (S)-Dihydroorotate amidohydrolase, EC 3.5.2.3
   H2O + S-Dihydroorotate <=> H+ + N-Carbamoyl-L-aspartate  (cytosol)
   Genes: 1407052_._3_._peg_._1745

32. GTP:cytidine 5'-phosphotransferase, EC 2.7.1.-, 2.7.1.48
   GTP + Cytidine <=> GDP + CMP + H+  (cytosol)
   Genes: 1407052_._3_._peg_._1427

33. 5-Methylcytosine aminohydrolase, EC 3.5.4.1
   H2O + H+ + 5-Methylcytosine => NH3 + Thymine  (cytosol)
   Genes: 1407052_._3_._peg_._602

34. 5,6-Dihydrothymine:NAD+ oxidoreductase, EC 1.3.1.1
   NAD + Dihydrothymine <=> NADH + H+ + Thymine  (cytosol)
   Genes: 1407052_._3_._peg_._1992

35. hydrogen-carbonate:L-glutamine amido-ligase (ADP-forming, carbamate-phosphorylating), EC 6.3.5.5
   H2O + 2 ATP + L-Glutamine + H2CO3 => 2 ADP + Phosphate + L-Glutamate + 2 H+ + Carbamoylphosphate  (cytosol)
   Genes: (1407052_._3_._peg_._1021 or 1407052_._3_._peg_._1746 or 1407052_._3_._peg_._769) and (1407052_._3_._peg_._1022 or 1407052_._3_._peg_._1023 or 1407052_._3_._peg_._1747 or 1407052_._3_._peg_._770)

36. Carbamoyl-phosphate:L-aspartate carbamoyltransferase, EC 2.1.3.2
   L-Aspartate + Carbamoylphosphate => Phosphate + H+ + N-Carbamoyl-L-aspartate  (cytosol)
   Genes: 1407052_._3_._peg_._1744

37. ATP:cytidine 5'-phosphotransferase, EC 2.7.1.-, 2.7.1.213, 2.7.1.48
   ATP + Cytidine <=> ADP + CMP + H+  (cytosol)
   Genes: 1407052_._3_._peg_._1427

38. Deoxycytidine aminohydrolase, EC 3.5.4.14, 3.5.4.5
   H2O + H+ + Deoxycytidine => NH3 + Deoxyuridine  (cytosol)
   Genes: 1407052_._3_._peg_._1403

39. Cytidine aminohydrolase, EC 3.5.4.5
   H2O + H+ + Cytidine => NH3 + Uridine  (cytosol)
   Genes: 1407052_._3_._peg_._1403

40. ATP:UDP phosphotransferase, EC 2.7.4.6
   ATP + UDP <=> ADP + UTP  (cytosol)
   Genes: 1407052_._3_._peg_._847

41. UTP:L-glutamine amido-ligase (ADP-forming), EC 6.3.4.2
   H2O + ATP + L-Glutamine + UTP => ADP + Phosphate + L-Glutamate + CTP + 2 H+  (cytosol)
   Genes: 1407052_._3_._peg_._882 or 1407052_._3_._peg_._1670

42. UTP:cytidine 5'-phosphotransferase, EC 2.7.1.48
   UTP + Cytidine <=> UDP + CMP + H+  (cytosol)
   Genes: 1407052_._3_._peg_._1427

Subsystem: Pyrimidine metabolism